Fructose and mannose metabolism in Escherichia coli KTE69
Subsystem of AGORA2 Escherichia coli KTE69, a genome-scale metabolic model of Escherichia coli KTE69, version 2.01. It holds 31 reactions and 55 genes.

- D-Allose + ATP ⇌ ADP + D-Allose 6-phosphate + H+ in the cytosol. ATP:D-allose 6-phosphotransferase, encoded by WP_000291312.1.
- 2-(alpha-D-Mannosyl)-3-phosphoglycerate + H2O ⇌ H+ + 2(alpha-D-Mannosyl)-D-glycerate + phosphate in the cytosol. alpha-D-mannosyl-3-phosphoglycerate phosphohydrolase, encoded by WP_000213425.1.
- beta-D-Fructose 2-phosphate + H2O ⇌ D-Fructose + H+ + phosphate in the cytosol. D-Fructose 2-phosphate phosphatase, encoded by WP_001298457.1.
- ATP + D-Fructose → ADP + D-Fructose 6-phosphate + H+ in the cytosol. Hexokinase (D-Fructose:ATP) (EC 2.7.1.1, 2.7.1.4), no gene assigned.
- ADP + D-Fructose 6-phosphate ⇌ AMP + D-Fructose 1,6-bisphosphate + H+ in the cytosol. ADP:D-fructose-6-phosphate 1-phosphotransferase, encoded by WP_001572147.1 or A1UA_RS03385 or WP_001361088.1.
- D-Mannitol 1-phosphate + NAD+ ⇌ D-Fructose 6-phosphate + H+ + NADH in the cytosol. mannitol-1-phosphate 5-dehydrogenase (EC 1.1.1.17), encoded by (A1UA_RS04820 or A1UA_RS04195 or WP_000645420.1) or (A1UA_RS04195 or WP_000645420.1 or A1UA_RS04820).
- D-Mannose 6-phosphate ⇌ D-Fructose 6-phosphate in the cytosol. Mannose-6-Phosphate Isomerase (EC 5.3.1.8), encoded by A1UA_RS24805 or A1UA_RS17320 or WP_001170681.1.
- NAD+ + D-Sorbitol 6-phosphate ⇌ D-Fructose 6-phosphate + H+ + NADH in the cytosol. sorbitol-6-phosphate dehydrogenase (EC 1.1.1.140), encoded by (A1UA_RS09205 or WP_001195407.1 or A1UA_RS01925) or (A1UA_RS01925 or WP_001195407.1 or A1UA_RS09205).
- ATP + D-Fructose → ADP + D-Fructose 1-phosphate + H+ in the cytosol. Ketohexokinase (EC 2.7.1.3), encoded by A1UA_RS02180.
- D-Fructose 1-phosphate ⇌ Dihydroxyacetone phosphate + D-Glyceraldehyde in the cytosol. D-Fructose 1-Phosphate D-Glyceraldehyde-3-Phosphate-Lyase (EC 4.1.2.13), encoded by A1UA_RS08110 or WP_000440772.1.
- L-Fuculose 1-phosphate ⇌ Dihydroxyacetone phosphate + (S)-lactaldehyde in the cytosol. L-fuculose 1-phosphate aldolase (EC 4.1.2.17), encoded by A1UA_RS08690 or A1UA_RS06605.
- L-Rhamnulose 1-phosphate ⇌ Dihydroxyacetone phosphate + (S)-lactaldehyde in the cytosol. Rhamnulose-1-phosphate aldolase (EC 4.1.2.19), encoded by WP_001179728.1 or A1UA_RS02555.
- ATP + D-Glyceraldehyde → ADP + Glyceraldehyde 3-phosphate + H+ in the cytosol. Triokinase (EC 2.7.1.28), encoded by A1UA_RS20840 or WP_001330611.1.
- D-glucose ⇌ D-Fructose in the cytosol. xylose isomerase (EC 5.3.1.5), encoded by (A1UA_RS04380 or WP_001149592.1) or (A1UA_RS01890 or WP_000789981.1).
- ATP + Erythritol ⇌ ADP + D-Erythritol 4-phosphate in the cytosol. ATP:erythritol 4-phosphotransferase, encoded by WP_000136788.1 or A1UA_RS02440.
- beta-D-fructofuranose 2,6-bisphosphate(4-) + H2O → D-Fructose 6-phosphate + phosphate in the cytosol. Fructose-2, 6-Bisphosphate 2-Phosphatase (EC 3.1.3.46), encoded by A1UA_RS02355 or A1UA_RS21010.
- L-fucose ⇌ L-fuculose in the cytosol. L-fucose isomerase (EC 5.3.1.25), encoded by WP_000724153.1 or A1UA_RS08680.
- ATP + L-fuculose → ADP + L-Fuculose 1-phosphate + H+ in the cytosol. L-fuculokinase (EC 2.7.1.51), encoded by (A1UA_RS08675 or WP_001571829.1) or WP_001171681.1.
- ATP + L-fucose → ADP + L-Fucose 1-phosphate + H+ in the cytosol. Fucokinase (EC 2.7.1.52), encoded by A1UA_RS11650 or WP_000091263.1.
- ATP + D-Mannose → ADP + H+ + D-Mannose 6-phosphate in the cytosol. Hexokinase (D-Mannose:ATP) (EC 2.7.1.1, 2.7.1.7), no gene assigned.
- D-Mannose 1-phosphate ⇌ D-Mannose 6-phosphate in the cytosol. Phosphomannomutase (EC 5.4.2.8), encoded by A1UA_RS24800.
- GTP + H+ + D-Mannose 1-phosphate → GDP-alpha-D-mannose(2-) + Diphosphate in the cytosol. mannose-1-phosphate guanylyltransferase (EC 2.7.7.13), encoded by WP_001538019.1 or WP_001538019.1.
- GDP-alpha-D-mannose(2-) → GDP-4-dehydro-6-deoxy-alpha-D-mannose(2-) + H2O in the cytosol. GDP-D-Mannose Dehydratase (EC 4.2.1.47), encoded by A1UA_RS24825 or WP_000048190.1.
- GDP-4-dehydro-6-deoxy-alpha-D-mannose(2-) + H+ + NADPH → GDP-L-fucose(2-) + NADP+ in the cytosol. GDP-L-Fucose Synthase (EC 1.1.1.271), encoded by A1UA_RS24820.
- GDP + H+ + D-Mannose 1-phosphate → GDP-alpha-D-mannose(2-) + phosphate in the cytosol. Mannose-1-Phosphate Guanylyltransferase (GDP) (EC 2.7.7.22), encoded by A1UA_RS24805 or A1UA_RS24805.
- H2O + mannotriose (beta-1,4) ⇌ D-Galactose + Melibiose in the cytosol. Alpha-galactosidase (EC 3.2.1.22), encoded by A1UA_RS01400.
- H2O + D-Mannitol 1-phosphate → D-Mannitol + phosphate in the cytosol. mannitol 1 phosphatase, encoded by A1UA_RS12395.
- L-Rhamnose ⇌ L-Rhamnulose in the cytosol. L-rhamnose isomerase (EC 5.3.1.14), encoded by (A1UA_RS02550 or WP_001330206.1) or (A1UA_RS02550 or WP_001330206.1).
- ATP + L-Rhamnulose → ADP + H+ + L-Rhamnulose 1-phosphate in the cytosol. rhamnulokinase (EC 2.7.1.5), encoded by A1UA_RS02545 or WP_001572154.1.
- H2O + NAD+ + Salicylaldehyde ⇌ 2 H+ + NADH + Salicylic acid, o-Hydroxybenzoic acid in the cytosol. salicylaldehyde:NAD+ oxidoreductase, encoded by WP_000799956.1 or WP_001289165.1 or A1UA_RS05185.
- NADPH + L-Sorbose 1-phosphate ⇌ NADP+ + D-Sorbitol 6-phosphate in the cytosol. L-sorbose 1-phosphate reductase (EC 1.1.1.-), encoded by WP_000858564.1 or A1UA_RS01950.

Genes: WP_000291312.1, WP_001572147.1, A1UA_RS03385, WP_001361088.1, WP_000213425.1, WP_001298457.1, WP_000136788.1, A1UA_RS02440, A1UA_RS08110, WP_000440772.1, A1UA_RS02355, A1UA_RS21010, WP_000724153.1, A1UA_RS08680, A1UA_RS08675, WP_001571829.1, WP_001171681.1, A1UA_RS08690, A1UA_RS06605, A1UA_RS11650, WP_000091263.1, A1UA_RS24820, A1UA_RS24825, WP_000048190.1, A1UA_RS02180, A1UA_RS04820, A1UA_RS04195, WP_000645420.1, WP_001538019.1, A1UA_RS24805, A1UA_RS17320, WP_001170681.1, A1UA_RS01400, A1UA_RS12395, A1UA_RS24800, A1UA_RS02550, WP_001330206.1, A1UA_RS02545, WP_001572154.1, WP_001179728.1, A1UA_RS02555, A1UA_RS09205, WP_001195407.1, A1UA_RS01925, WP_000799956.1, WP_001289165.1, A1UA_RS05185, WP_000858564.1, A1UA_RS01950, A1UA_RS20840, WP_001330611.1, A1UA_RS04380, WP_001149592.1, A1UA_RS01890, WP_000789981.1